Organism: Rattus norvegicus
Category: Metabolic
Propagated by homology from PW017993

Description:
A triglyceride (TG, triacylglycerol, TAG, or triacylglyceride) is an ester derived from glycerol and three fatty acids. Triglycerides are the main constituents of body fat in humans and other animals, as well as vegetable fat. They are also present in the blood to enable the bidirectional transference of adipose fat and blood glucose from the liver, and are a major component of human skin oils. (Wikipedia) De novo biosynthesis of triglycerides is also known as the phosphatidic acid pathway, and it is mainly associated with the liver and adipose tissue. All membrane-localized enzymes are coloured dark green in the image. First, dihydroxyacetone phosphate (or glycerone phosphate) from glycolysis is used by the cytosolic enzyme glycerol-3-phosphate dehydrogenase [NAD(+)] to synthesize sn-glycerol 3-phosphate. Second, the mitochondrial outer membrane enzyme glycerol-3-phosphate acyltransferase esterifies an acyl-group to the sn-1 position of sn-glycerol 3-phosphate to form 1-acyl-sn-glycerol 3-phosphate (lysophosphatidic acid or LPA). The next three steps are localized to the endoplasmic reticulum membrane. The enzyme 1-acyl-sn-glycerol-3-phosphate acyltransferase converts LPA into phosphatidic acid (1,2-diacyl-sn-glycerol 3-phosphate) by esterifying an acyl-group to the sn-2 position of the glycerol backbone. Next, magnesium-dependent phosphatidate phosphatase catalyzes the conversion of phosphatidic acid into diacylglycerol. Last, the enzyme diacylglycerol O-acyltransferase synthesizes triacylglycerol from diacylglycerol and a fatty acyl-CoA.

Reactions among these elements:
1. Dihydroxyacetone phosphate + NADH => Glycerol 3-phosphate + NAD; enzyme: Glycerol-3-phosphate dehydrogenase [NAD(+)], cytoplasmic
2. Pentadecanoyl-CoA + Glycerol 3-phosphate => Coenzyme A + LysoPA(15:0/0:0); enzyme: Glycerol-3-phosphate acyltransferase (Gpat2), glycerol-3-phosphate acyltransferase
3. LysoPA(15:0/0:0) + Myristoleoyl-CoA => Coenzyme A + PA(15:0/14:1(9Z)); enzyme: 1-Acyl-sn-glycerol-3-phosphate acyltransferase
4. PA(15:0/14:1(9Z)) + Water => DG(15:0/14:1(9Z)/0:0) + Phosphate; enzyme: Phosphatidate phosphatase
5. DG(15:0/14:1(9Z)/0:0) + Docosadienoyl-CoA => TG(15:0/14:1(9Z)/22:2(13Z,16Z)) + Coenzyme A; enzyme: Diacylglycerol O-acyltransferase

Proteins:
Glycerol-3-phosphate dehydrogenase [NAD(+)], cytoplasmic (Gpd1, Q5I0F4)

Metabolites:
Coenzyme A; DG(15:0/14:1(9Z)/0:0); Dihydroxyacetone phosphate; Docosadienoyl-CoA; Glycerol 3-phosphate; Hydrogen Ion; LysoPA(15:0/0:0); Myristoleoyl-CoA; NAD; NADH; PA(15:0/14:1(9Z)); Pentadecanoyl-CoA; Phosphate; TG(15:0/14:1(9Z)/22:2(13Z,16Z)); Water

Pathway: De Novo Triacylglycerol Biosynthesis TG(15:0/14:1(9Z)/22:2(13Z,16Z)) (PW169480)